One subsystem of GCA_000828055.2 (dienerlab/2026_strain_course), a genome-scale metabolic model of an organism or community that the file does not name: 7 reactions and 1 gene.

1. Acetamide amidohydrolase, EC 3.5.1.4
   H2O + Acetamide → NH3 + Acetate  (cytosol)
   Genes: CP010523_2_2530

2. 2-phenylacetamide amidohydrolase, EC 3.5.1.4
   H2O + H+ + 2-Phenylacetamide → NH3 + PACT  (cytosol)
   Genes: CP010523_2_2530

3. Indole-3-acetamide amidohydrolase, EC 3.5.1.4
   H2O + Indole-3-acetamide → NH3 + Indoleacetate  (cytosol)
   Genes: CP010523_2_2530

4. 4-Guanidinobutanamide amidohydrolase, EC 3.5.1.4
   H2O + 4-Guanidinobutanamide → NH3 + 4-Guanidinobutanoate  (cytosol)
   Genes: CP010523_2_2530

5. AMID5, EC 3.5.1.4
   H2O + Acrylamide → NH3 + Acrylate  (cytosol)
   Genes: CP010523_2_2530

6. Acylamide aminohydrolase, EC 3.5.1.4
   H2O + Benzamide → NH3 + Benzoate  (cytosol)
   Genes: CP010523_2_2530

7. Monocarboxylic acid amide amidohydrolase, EC 3.5.1.4
   H2O + Monocarboxylic acid amide → NH3 + Carboxylic acid  (cytosol)
   Genes: CP010523_2_2530

Subsystem: indole-3-acetate biosynthesis III (bacteria)